modelPP_Glucoseoxidase (edkerk/pcSecYeastSpecies): Reactions with no subsystem (part 59 of 129)
Organism: Komagataella phaffii GS115
18094 reactions and 849 genes.

9824. folate reductase (FOLR2m_no_1_rvs)
   H+ + NADPH + Folate => NADP + 7,8-Dihydrofolate  (mitochondrion)
   Genes: PAS_chr1-4_0697

9825. 3-Oxo-5alpha-steroid:(acceptor) delta4-oxidoreductase (3OASTO_no_1_fwd)
   NAD+ + 3-Oxo-5alpha-steroid => H+ + NADH + 3-Oxo-delta4-steroid  (cytoplasm)
   Genes: PAS_chr1-4_0673

9826. 3-Oxo-5alpha-steroid:(acceptor) delta4-oxidoreductase (3OASTO_no_1_rvs)
   H+ + NADH + 3-Oxo-delta4-steroid => NAD+ + 3-Oxo-5alpha-steroid  (cytoplasm)
   Genes: PAS_chr1-4_0673

9827. tRNA-uridine uracilmutase (RNAUUM_no_1_fwd)
   tRNA => tRNAP  (mitochondrion)
   Genes: PAS_chr2-1_0777

9828. tRNA-uridine uracilmutase (RNAUUM_no_1_rvs)
   tRNAP => tRNA  (mitochondrion)
   Genes: PAS_chr2-1_0777

9829. tRNA-uridine uracilmutase (RNAUUM_no_2_fwd)
   tRNA => tRNAP  (mitochondrion)
   Genes: PAS_chr4_0178

9830. tRNA-uridine uracilmutase (RNAUUM_no_2_rvs)
   tRNAP => tRNA  (mitochondrion)
   Genes: PAS_chr4_0178

9831. tRNA-uridine uracilmutase (RNAUUM_no_3_fwd)
   tRNA => tRNAP  (mitochondrion)
   Genes: PAS_chr2-1_0090

9832. tRNA-uridine uracilmutase (RNAUUM_no_3_rvs)
   tRNAP => tRNA  (mitochondrion)
   Genes: PAS_chr2-1_0090

9833. tRNA-uridine uracilmutase (TRNAPSURI_no_1_fwd)
   tRNA uridine => tRNA pseudouridine  (cytoplasm)
   Genes: PAS_chr1-4_0212

9834. tRNA-uridine uracilmutase (TRNAPSURI_no_1_rvs)
   tRNA pseudouridine => tRNA uridine  (cytoplasm)
   Genes: PAS_chr1-4_0212

9835. tRNA-uridine uracilmutase (TRNAPSURI_no_2_fwd)
   tRNA uridine => tRNA pseudouridine  (cytoplasm)
   Genes: PAS_chr1-3_0271

9836. tRNA-uridine uracilmutase (TRNAPSURI_no_2_rvs)
   tRNA pseudouridine => tRNA uridine  (cytoplasm)
   Genes: PAS_chr1-3_0271

9837. tRNA-uridine uracilmutase (TRNAPSURI_no_3_fwd)
   tRNA uridine => tRNA pseudouridine  (cytoplasm)
   Genes: PAS_chr2-1_0067

9838. tRNA-uridine uracilmutase (TRNAPSURI_no_3_rvs)
   tRNA pseudouridine => tRNA uridine  (cytoplasm)
   Genes: PAS_chr2-1_0067

9839. tRNA-uridine uracilmutase (TRNAPSURI_no_4_fwd)
   tRNA uridine => tRNA pseudouridine  (cytoplasm)
   Genes: PAS_chr2-2_0149

9840. tRNA-uridine uracilmutase (TRNAPSURI_no_4_rvs)
   tRNA pseudouridine => tRNA uridine  (cytoplasm)
   Genes: PAS_chr2-2_0149

9841. tRNA-uridine uracilmutase (TRNAPSURI_no_5_fwd)
   tRNA uridine => tRNA pseudouridine  (cytoplasm)
   Genes: PAS_chr3_1088

9842. tRNA-uridine uracilmutase (TRNAPSURI_no_5_rvs)
   tRNA pseudouridine => tRNA uridine  (cytoplasm)
   Genes: PAS_chr3_1088

9843. tRNA-uridine uracilmutase (TRNAPSURIm_no_1_fwd)
   tRNA uridine => tRNA pseudouridine  (mitochondrion)
   Genes: PAS_chr2-1_0777

9844. tRNA-uridine uracilmutase (TRNAPSURIm_no_1_rvs)
   tRNA pseudouridine => tRNA uridine  (mitochondrion)
   Genes: PAS_chr2-1_0777

9845. tRNA-uridine uracilmutase (TRNAPSURIm_no_2_fwd)
   tRNA uridine => tRNA pseudouridine  (mitochondrion)
   Genes: PAS_chr4_0178

9846. tRNA-uridine uracilmutase (TRNAPSURIm_no_2_rvs)
   tRNA pseudouridine => tRNA uridine  (mitochondrion)
   Genes: PAS_chr4_0178

9847. (5-L-glutamyl)-peptide:amino-acid 5-glutamyltransferase (GLUAATRANS_no_1_fwd)
   (5-L-Glutamyl)-peptide + Amino acid => Peptide + 5-L-Glutamyl amino acid  (cytoplasm)
   Genes: PAS_chr3_0561

9848. (5-L-glutamyl)-peptide:amino-acid 5-glutamyltransferase (GLUAATRANS_no_1_rvs)
   Peptide + 5-L-Glutamyl amino acid => (5-L-Glutamyl)-peptide + Amino acid  (cytoplasm)
   Genes: PAS_chr3_0561

9849. 4a-hydroxytetrahydrobiopterin hydro-lyase (4HTHBDH_no_1_fwd)
   4a-Hydroxytetrahydrobiopterin => H2O + Dihydrobiopterin  (cytoplasm)
   Genes: PAS_chr1-4_0110

9850. 4a-hydroxytetrahydrobiopterin hydro-lyase (4HTHBDH_no_1_rvs)
   H2O + Dihydrobiopterin => 4a-Hydroxytetrahydrobiopterin  (cytoplasm)
   Genes: PAS_chr1-4_0110

9851. Hydrolase (BTNCBXLH_no_1_fwd)
   2 H2O + Holo-[carboxylase] => 2 Peptide + N6-D-Biotinyl-L-lysine  (cytoplasm)
   Genes: PAS_chr1-4_0187 Closed in the default model.

9852. Biotinyl-5'-AMP:apo-[carboxylase] ligase (AMP-forming) (BTNAPOCL_no_1_fwd)
   Biotinyl-5'-AMP + Apo-[carboxylase] => AMP + Holo-[carboxylase]  (cytoplasm)
   Genes: PAS_chr3_0569 Closed in the default model.

9853. glucosaminylphosphatidyl inositol acetyltransferase (GPIAT_no_1_fwd)
   D-glucosaminylphosphatidylinositol + Palmitoyl-CoA => G00145 + CoA  (endoplasmic reticulum)
   Genes: PAS_chr3_0369

9854. glucosaminylphosphatidyl inositol acetyltransferase (GPIAT_no_1_rvs)
   G00145 + CoA => D-glucosaminylphosphatidylinositol + Palmitoyl-CoA  (endoplasmic reticulum)
   Genes: PAS_chr3_0369

9855. glucosaminylphosphatidyl inositol acetyltransferase (GPIAT_no_2_fwd)
   D-glucosaminylphosphatidylinositol + Palmitoyl-CoA => G00145 + CoA  (endoplasmic reticulum)
   Genes: PAS_chr3_0454

9856. glucosaminylphosphatidyl inositol acetyltransferase (GPIAT_no_2_rvs)
   G00145 + CoA => D-glucosaminylphosphatidylinositol + Palmitoyl-CoA  (endoplasmic reticulum)
   Genes: PAS_chr3_0454

9857. dolichyl-phosphate-mannose-protein mannosyltransferase (OGLYCOS_no_2_fwd)
   Dolichyl phosphate D-mannose => Dolichyl phosphate + H+ + (Man)1 (Ser/Thr)1  (endoplasmic reticulum)
   Genes: PAS_chr2-1_0212

9858. dolichyl-phosphate-mannose-protein mannosyltransferase (OGLYCOS_no_3_fwd)
   Dolichyl phosphate D-mannose => Dolichyl phosphate + H+ + (Man)1 (Ser/Thr)1  (endoplasmic reticulum)
   Genes: PAS_chr4_0777

9859. dolichyl-phosphate-mannose-protein mannosyltransferase (OGLYCOS_no_4_fwd)
   Dolichyl phosphate D-mannose => Dolichyl phosphate + H+ + (Man)1 (Ser/Thr)1  (endoplasmic reticulum)
   Genes: PAS_chr1-1_0286

9860. 3-sulfolactate:NAD+ oxidoreductase (SLD_no_1_fwd)
   H+ + NADH + 3-Sulfopyruvate => NAD+ + 3-Sulfolactate  (cytoplasm)
   Genes: PAS_chr2-1_0360

9861. 3-sulfolactate:NAD+ oxidoreductase (SLD_no_1_rvs)
   NAD+ + 3-Sulfolactate => H+ + NADH + 3-Sulfopyruvate  (cytoplasm)
   Genes: PAS_chr2-1_0360

9862. alpha-mannosidase (16MANASE_no_1_fwd)
   H2O + (GlcNAc)1(Man)3 => (GlcNAc)1(Man)2 + D-Mannose  (vacuole)
   Genes: PAS_chr4_0790

9863. alpha-mannosidase (16MANASE_no_1_rvs)
   (GlcNAc)1(Man)2 + D-Mannose => H2O + (GlcNAc)1(Man)3  (vacuole)
   Genes: PAS_chr4_0790

9864. aconitase (ACONT_no_1_fwd)
   Citrate => Isocitrate  (cytoplasm)
   Genes: PAS_chr1-3_0104

9865. aconitase (ACONT_no_1_rvs)
   Isocitrate => Citrate  (cytoplasm)
   Genes: PAS_chr1-3_0104

9866. isocitrate dehydrogenase (NADP) (ICDHy_no_1_fwd)
   NADP + Isocitrate => CO2 + 2-Oxoglutarate + NADPH  (cytoplasm)
   Genes: PAS_chr2-1_0580

9867. Isocitrate lyase (ICL_no_1_fwd)
   Isocitrate => Glyoxylate + Succinate  (cytoplasm)
   Genes: PAS_chr1-4_0338

9868. biotin-[acetyl-CoA-carboxylase] ligase (BACCL_no_1_fwd)
   H+ + ATP + Biotin => Diphosphate + Biotinyl-5'-AMP  (cytoplasm)
   Genes: PAS_chr3_0569

9869. biotin synthase (BTSr_no_1_fwd)
   Dethiobiotin + Sulfur => 2 H+ + Biotin  (cytoplasm)
   Genes: PAS_chr1-3_0052

9870. biotin synthase (BTSr_no_1_rvs)
   2 H+ + Biotin => Dethiobiotin + Sulfur  (cytoplasm)
   Genes: PAS_chr1-3_0052

9871. NAPRTase, mitochondrial (NAPRTm_no_1_fwd)
   H+ + Nicotinate + 5-Phospho-alpha-D-ribose 1-diphosphate => Diphosphate + Nicotinate D-ribonucleotide  (mitochondrion)
   Genes: PAS_chr2-1_0221

9872. nicotinamidase, reversible, mitochondrial (NNAMrm_no_1_fwd)
   H2O + Nicotinamide => Ammonium + Nicotinate  (mitochondrion)
   Genes: PAS_chr3_0361

9873. nicotinamidase, reversible, mitochondrial (NNAMrm_no_1_rvs)
   Ammonium + Nicotinate => H2O + Nicotinamide  (mitochondrion)
   Genes: PAS_chr3_0361

9874. L-rhamnose dehydrogenase (RMNDH_no_1_fwd)
   NAD+ + L-rhamnose => H+ + NADH + L-rhamnono-1,4-lactone  (cytoplasm)
   Genes: PAS_chr4_0338

9875. L-rhamnose dehydrogenase (RMNDH_no_1_rvs)
   H+ + NADH + L-rhamnono-1,4-lactone => NAD+ + L-rhamnose  (cytoplasm)
   Genes: PAS_chr4_0338

9876. L-rhamnonic acid lactonase (RHAMLAC_no_1_fwd)
   H2O + L-rhamnono-1,4-lactone => H+ + L-rhamnonate  (cytoplasm)
   Genes: PAS_chr4_0339

9877. L-rhamnonic acid lactonase (RHAMLAC_no_1_rvs)
   H+ + L-rhamnonate => H2O + L-rhamnono-1,4-lactone  (cytoplasm)
   Genes: PAS_chr4_0339

9878. L-rhamnonate dehydratase (RHAMDH_no_1_fwd)
   L-rhamnonate => H2O + 2-keto-3-deoxy-L-rhamnonate  (cytoplasm)
   Genes: PAS_chr1-4_0075

9879. 2-keto-3-deoxy-L-rhamnonate aldolase (KDRALD_no_1_fwd)
   2-keto-3-deoxy-L-rhamnonate => Pyruvate + L-Lactaldehyde  (cytoplasm)
   Genes: PAS_chr4_0341

9880. FACOAL260_no_1_fwd_complex_formation
   PAS_chr2-1_0785_folding => FACOAL260_no_1_fwd_complex  (cytoplasm)

9881. FACOAL260_no_2_fwd_complex_formation
   PAS_chr4_0352_folding => FACOAL260_no_2_fwd_complex  (cytoplasm)

9882. NDPK10_no_1_fwd_complex_formation
   PAS_chr2-2_0059_folding => NDPK10_no_1_fwd_complex  (cytoplasm)

9883. NDPK10_no_1_rvs_complex_formation
   PAS_chr2-2_0059_folding => NDPK10_no_1_rvs_complex  (cytoplasm)

9884. SPHK21c_no_1_fwd_complex_formation
   PAS_chr3_0399_folding => SPHK21c_no_1_fwd_complex  (cytoplasm)

9885. PHEPYRAT_no_1_fwd_complex_formation
   PAS_chr4_0147_folding => PHEPYRAT_no_1_fwd_complex  (cytoplasm)

9886. PHEPYRAT_no_1_rvs_complex_formation
   PAS_chr4_0147_folding => PHEPYRAT_no_1_rvs_complex  (cytoplasm)

9887. PHEPYRAT_no_3_fwd_complex_formation
   PAS_chr1-4_0608_folding => PHEPYRAT_no_3_fwd_complex  (cytoplasm)

9888. PHEPYRAT_no_3_rvs_complex_formation
   PAS_chr1-4_0608_folding => PHEPYRAT_no_3_rvs_complex  (cytoplasm)

9889. PHEPYRAT_no_4_fwd_complex_formation
   PAS_chr2-1_0684_folding => PHEPYRAT_no_4_fwd_complex  (cytoplasm)

9890. PHEPYRAT_no_4_rvs_complex_formation
   PAS_chr2-1_0684_folding => PHEPYRAT_no_4_rvs_complex  (cytoplasm)

9891. PHEPYRAT_no_5_fwd_complex_formation
   PAS_chr4_0974_folding => PHEPYRAT_no_5_fwd_complex  (cytoplasm)

9892. PHEPYRAT_no_5_rvs_complex_formation
   PAS_chr4_0974_folding => PHEPYRAT_no_5_rvs_complex  (cytoplasm)

9893. PYDXNDH_no_1_fwd_complex_formation
   PAS_chr4_0550_folding => PYDXNDH_no_1_fwd_complex  (cytoplasm)

9894. PYDXNDH_no_2_fwd_complex_formation
   PAS_chr1-1_0448_folding => PYDXNDH_no_2_fwd_complex  (cytoplasm)

9895. PYDXS_no_1_fwd_complex_formation
   PAS_chr1-4_0392_folding => PYDXS_no_1_fwd_complex  (cytoplasm)

9896. PYDXS_no_2_fwd_complex_formation
   PAS_chr1-4_0393_folding => PYDXS_no_2_fwd_complex  (cytoplasm)

9897. TYRPYRAT_no_1_fwd_complex_formation
   PAS_chr4_0147_folding => TYRPYRAT_no_1_fwd_complex  (cytoplasm)

9898. TYRPYRAT_no_1_rvs_complex_formation
   PAS_chr4_0147_folding => TYRPYRAT_no_1_rvs_complex  (cytoplasm)

9899. TYRPYRAT_no_3_fwd_complex_formation
   PAS_chr1-4_0608_folding => TYRPYRAT_no_3_fwd_complex  (cytoplasm)

9900. TYRPYRAT_no_3_rvs_complex_formation
   PAS_chr1-4_0608_folding => TYRPYRAT_no_3_rvs_complex  (cytoplasm)

9901. TYRPYRAT_no_4_fwd_complex_formation
   PAS_chr2-1_0684_folding => TYRPYRAT_no_4_fwd_complex  (cytoplasm)

9902. TYRPYRAT_no_4_rvs_complex_formation
   PAS_chr2-1_0684_folding => TYRPYRAT_no_4_rvs_complex  (cytoplasm)

9903. TYRPYRAT_no_5_fwd_complex_formation
   PAS_chr4_0974_folding => TYRPYRAT_no_5_fwd_complex  (cytoplasm)

9904. TYRPYRAT_no_5_rvs_complex_formation
   PAS_chr4_0974_folding => TYRPYRAT_no_5_rvs_complex  (cytoplasm)

9905. HCO3DH_no_1_fwd_complex_formation
   PAS_chr4_0578_folding => HCO3DH_no_1_fwd_complex  (cytoplasm)

9906. HCO3DH_no_1_rvs_complex_formation
   PAS_chr4_0578_folding => HCO3DH_no_1_rvs_complex  (cytoplasm)

9907. FACOAL180p_no_1_fwd_complex_formation
   PAS_chr4_0352_folding => FACOAL180p_no_1_fwd_complex  (cytoplasm)

9908. FACOAL181p_no_1_fwd_complex_formation
   PAS_chr4_0352_folding => FACOAL181p_no_1_fwd_complex  (cytoplasm)

9909. FACOAL182p_no_1_fwd_complex_formation
   PAS_chr4_0352_folding => FACOAL182p_no_1_fwd_complex  (cytoplasm)

9910. FACOAL183p_no_1_fwd_complex_formation
   PAS_chr4_0352_folding => FACOAL183p_no_1_fwd_complex  (cytoplasm)

9911. FACOAL240_no_1_fwd_complex_formation
   PAS_chr2-1_0785_folding => FACOAL240_no_1_fwd_complex  (cytoplasm)

9912. FACOAL240_no_2_fwd_complex_formation
   PAS_chr4_0352_folding => FACOAL240_no_2_fwd_complex  (cytoplasm)

9913. POLYPPX_no_1_fwd_complex_formation
   PAS_chr2-1_0101_folding => POLYPPX_no_1_fwd_complex  (cytoplasm)

9914. PI34BP4P_PP_no_2_fwd_complex_formation
   PAS_chr2-1_0178_folding => PI34BP4P_PP_no_2_fwd_complex  (cytoplasm)

9915. AASAD2_no_1_fwd_complex_formation
   PAS_chr1-4_0153_folding => AASAD2_no_1_fwd_complex  (cytoplasm)

9916. G6PDA_no_1_fwd_complex_formation
   PAS_chr2-1_0626_folding => G6PDA_no_1_fwd_complex  (cytoplasm)

9917. HYPOE_no_1_fwd_complex_formation
   PAS_chr1-4_0144_folding => HYPOE_no_1_fwd_complex  (cytoplasm)

9918. HYPOE_no_2_fwd_complex_formation
   PAS_chr2-1_0273_folding => HYPOE_no_2_fwd_complex  (cytoplasm)

9919. PYDAMK_no_1_fwd_complex_formation
   PAS_chr1-4_0144_folding => PYDAMK_no_1_fwd_complex  (cytoplasm)

9920. PYDAMK_no_2_fwd_complex_formation
   PAS_chr2-1_0273_folding => PYDAMK_no_2_fwd_complex  (cytoplasm)

9921. PYDXK_no_1_fwd_complex_formation
   PAS_chr1-4_0144_folding => PYDXK_no_1_fwd_complex  (cytoplasm)

9922. PYDXK_no_2_fwd_complex_formation
   PAS_chr2-1_0273_folding => PYDXK_no_2_fwd_complex  (cytoplasm)

9923. PYDXNK_no_1_fwd_complex_formation
   PAS_chr1-4_0144_folding => PYDXNK_no_1_fwd_complex  (cytoplasm)

9924. PYDXNK_no_2_fwd_complex_formation
   PAS_chr2-1_0273_folding => PYDXNK_no_2_fwd_complex  (cytoplasm)

9925. ARAB1D1_no_1_fwd_complex_formation
   PAS_chr2-1_0775_folding => ARAB1D1_no_1_fwd_complex  (cytoplasm)

9926. DNMPPA_no_1_fwd_complex_formation
   PAS_chr4_0405_folding => DNMPPA_no_1_fwd_complex  (cytoplasm)

9927. FAO182p_even_even_no_4_fwd_complex_formation
   PAS_chr2-2_0267_folding => FAO182p_even_even_no_4_fwd_complex  (cytoplasm)

9928. FAO182p_even_odd_no_4_fwd_complex_formation
   PAS_chr2-2_0267_folding => FAO182p_even_odd_no_4_fwd_complex  (cytoplasm)

9929. FAO182p_odd_odd_no_3_fwd_complex_formation
   PAS_chr2-2_0267_folding => FAO182p_odd_odd_no_3_fwd_complex  (cytoplasm)

9930. SBTD_D2_no_1_fwd_complex_formation
   PAS_chr1-1_0490_folding => SBTD_D2_no_1_fwd_complex  (cytoplasm)

9931. SBTD_L_no_1_fwd_complex_formation
   PAS_chr1-1_0490_folding => SBTD_L_no_1_fwd_complex  (cytoplasm)

9932. SBTR_no_1_fwd_complex_formation
   PAS_chr3_0744_folding => SBTR_no_1_fwd_complex  (cytoplasm)

9933. PDXPHT_no_1_fwd_complex_formation
   PAS_chr1-4_0144_folding => PDXPHT_no_1_fwd_complex  (cytoplasm)

9934. PDXPHT_no_2_fwd_complex_formation
   PAS_chr2-1_0273_folding => PDXPHT_no_2_fwd_complex  (cytoplasm)

9935. 4HTHRS_no_1_fwd_complex_formation
   PAS_chr2-1_0269_folding => 4HTHRS_no_1_fwd_complex  (cytoplasm)

9936. AASAD1_no_1_fwd_complex_formation
   PAS_chr1-4_0153_folding => AASAD1_no_1_fwd_complex  (cytoplasm)

9937. ACSm_no_1_fwd_complex_formation
   PAS_chr2-1_0767_folding => ACSm_no_1_fwd_complex  (cytoplasm)

9938. ACSp_no_1_fwd_complex_formation
   PAS_chr2-1_0767_folding => ACSp_no_1_fwd_complex  (cytoplasm)

9939. ACt2e_no_1_fwd_complex_formation
   PAS_chr3_0606_folding => ACt2e_no_1_fwd_complex  (cytoplasm)

9940. ADK1_no_1_fwd_complex_formation
   PAS_chr3_0257_folding => ADK1_no_1_fwd_complex  (cytoplasm)

9941. ADK1_no_1_rvs_complex_formation
   PAS_chr3_0257_folding => ADK1_no_1_rvs_complex  (cytoplasm)

9942. ADK3_no_1_fwd_complex_formation
   PAS_chr3_0257_folding => ADK3_no_1_fwd_complex  (cytoplasm)

9943. ADK3_no_1_rvs_complex_formation
   PAS_chr3_0257_folding => ADK3_no_1_rvs_complex  (cytoplasm)

9944. ADK4_no_1_fwd_complex_formation
   PAS_chr3_0257_folding => ADK4_no_1_fwd_complex  (cytoplasm)

9945. ADK4_no_1_rvs_complex_formation
   PAS_chr3_0257_folding => ADK4_no_1_rvs_complex  (cytoplasm)

9946. AHSERL_no_1_fwd_complex_formation
   PAS_chr4_0330_folding => AHSERL_no_1_fwd_complex  (cytoplasm)

9947. ALDD20xm_no_2_fwd_complex_formation
   PAS_chr3_0987_folding => ALDD20xm_no_2_fwd_complex  (cytoplasm)

9948. ALDD20xm_no_3_fwd_complex_formation
   PAS_chr4_0043_folding => ALDD20xm_no_3_fwd_complex  (cytoplasm)

9949. ALDD20xm_no_4_fwd_complex_formation
   PAS_chr4_0470_folding => ALDD20xm_no_4_fwd_complex  (cytoplasm)

9950. ALDD20y_no_2_fwd_complex_formation
   PAS_chr3_0987_folding => ALDD20y_no_2_fwd_complex  (cytoplasm)

9951. ALDD20y_no_3_fwd_complex_formation
   PAS_chr4_0043_folding => ALDD20y_no_3_fwd_complex  (cytoplasm)

9952. ALDD20y_no_4_fwd_complex_formation
   PAS_chr4_0470_folding => ALDD20y_no_4_fwd_complex  (cytoplasm)

9953. ALDD20ym_no_2_fwd_complex_formation
   PAS_chr3_0987_folding => ALDD20ym_no_2_fwd_complex  (cytoplasm)

9954. ALDD20ym_no_3_fwd_complex_formation
   PAS_chr4_0043_folding => ALDD20ym_no_3_fwd_complex  (cytoplasm)

9955. ALDD20ym_no_4_fwd_complex_formation
   PAS_chr4_0470_folding => ALDD20ym_no_4_fwd_complex  (cytoplasm)

9956. ALDD2y_no_2_fwd_complex_formation
   PAS_chr3_0987_folding => ALDD2y_no_2_fwd_complex  (cytoplasm)

9957. ALDD2y_no_3_fwd_complex_formation
   PAS_chr4_0043_folding => ALDD2y_no_3_fwd_complex  (cytoplasm)

9958. ALDD2y_no_4_fwd_complex_formation
   PAS_chr4_0470_folding => ALDD2y_no_4_fwd_complex  (cytoplasm)

9959. ALDD2ym_no_2_fwd_complex_formation
   PAS_chr3_0987_folding => ALDD2ym_no_2_fwd_complex  (cytoplasm)

9960. ALDD2ym_no_3_fwd_complex_formation
   PAS_chr4_0043_folding => ALDD2ym_no_3_fwd_complex  (cytoplasm)

9961. ALDD2ym_no_4_fwd_complex_formation
   PAS_chr4_0470_folding => ALDD2ym_no_4_fwd_complex  (cytoplasm)

9962. AMID_no_2_fwd_complex_formation
   PAS_chr3_0283_folding => AMID_no_2_fwd_complex  (cytoplasm)

9963. AMID2_no_1_fwd_complex_formation
   PAS_chr3_0283_folding => AMID2_no_1_fwd_complex  (cytoplasm)

9964. ARABR_no_1_fwd_complex_formation
   PAS_chr2-1_0573_folding => ARABR_no_1_fwd_complex  (cytoplasm)

9965. ARABR_no_2_fwd_complex_formation
   PAS_chr3_0744_folding => ARABR_no_2_fwd_complex  (cytoplasm)

9966. ARMT_no_1_fwd_complex_formation
   PAS_chr1-3_0033_folding => ARMT_no_1_fwd_complex  (cytoplasm)

9967. ATHRDHr_no_1_fwd_complex_formation
   PAS_chr3_0349_folding => ATHRDHr_no_1_fwd_complex  (cytoplasm)

9968. ATHRDHr_no_1_rvs_complex_formation
   PAS_chr3_0349_folding => ATHRDHr_no_1_rvs_complex  (cytoplasm)

9969. ATPATF2_no_1_fwd_complex_formation
   PAS_chr1-1_0323_folding => ATPATF2_no_1_fwd_complex  (cytoplasm)

9970. ATPATF3_no_1_fwd_complex_formation
   PAS_chr1-1_0323_folding => ATPATF3_no_1_fwd_complex  (cytoplasm)

9971. CYSTLp_no_1_fwd_complex_formation
   PAS_chr2-1_0358_folding => CYSTLp_no_1_fwd_complex  (cytoplasm)

9972. DCYTD_no_1_fwd_complex_formation
   PAS_chr3_0726_folding => DCYTD_no_1_fwd_complex  (cytoplasm)

9973. DHFRim_no_1_fwd_complex_formation
   PAS_chr1-4_0697_folding => DHFRim_no_1_fwd_complex  (cytoplasm)

9974. DHPSm_no_1_fwd_complex_formation
   PAS_chr2-2_0302_folding => DHPSm_no_1_fwd_complex  (cytoplasm)

9975. DPGM_no_1_fwd_complex_formation
   PAS_chr3_0826_folding => DPGM_no_1_fwd_complex  (cytoplasm)

9976. DPGM_no_1_rvs_complex_formation
   PAS_chr3_0826_folding => DPGM_no_1_rvs_complex  (cytoplasm)

9977. DRBK_no_1_fwd_complex_formation
   PAS_chr3_0604_folding => DRBK_no_1_fwd_complex  (cytoplasm)

9978. DROPPRy_no_1_fwd_complex_formation
   PAS_chr3_0156_folding => DROPPRy_no_1_fwd_complex  (cytoplasm)

9979. DRTPPD_no_1_fwd_complex_formation
   PAS_chr1-3_0239_folding => DRTPPD_no_1_fwd_complex  (cytoplasm)

9980. DXHPScm_no_1_fwd_complex_formation
   PAS_chr1-3_0211_folding => DXHPScm_no_1_fwd_complex  (cytoplasm)

9981. EHGLATp_no_1_fwd_complex_formation
   PAS_chr4_0974_folding => EHGLATp_no_1_fwd_complex  (cytoplasm)

9982. FACOAL100p_no_1_fwd_complex_formation
   PAS_chr4_0352_folding => FACOAL100p_no_1_fwd_complex  (cytoplasm)

9983. FACOAL120p_no_1_fwd_complex_formation
   PAS_chr4_0352_folding => FACOAL120p_no_1_fwd_complex  (cytoplasm)

9984. FACOAL140_no_1_fwd_complex_formation
   PAS_chr2-1_0785_folding => FACOAL140_no_1_fwd_complex  (cytoplasm)

9985. FACOAL140p_no_1_fwd_complex_formation
   PAS_chr4_0352_folding => FACOAL140p_no_1_fwd_complex  (cytoplasm)

9986. FACOAL141_no_1_fwd_complex_formation
   PAS_chr2-1_0785_folding => FACOAL141_no_1_fwd_complex  (cytoplasm)

9987. FACOAL141p_no_1_fwd_complex_formation
   PAS_chr4_0352_folding => FACOAL141p_no_1_fwd_complex  (cytoplasm)

9988. FACOAL160p_no_1_fwd_complex_formation
   PAS_chr4_0352_folding => FACOAL160p_no_1_fwd_complex  (cytoplasm)

9989. FACOAL161_no_1_fwd_complex_formation
   PAS_chr2-1_0785_folding => FACOAL161_no_1_fwd_complex  (cytoplasm)

9990. FACOAL161p_no_1_fwd_complex_formation
   PAS_chr4_0352_folding => FACOAL161p_no_1_fwd_complex  (cytoplasm)

9991. FACOAL80p_no_1_fwd_complex_formation
   PAS_chr4_0352_folding => FACOAL80p_no_1_fwd_complex  (cytoplasm)

9992. FAO141p_even_no_4_fwd_complex_formation
   PAS_chr2-2_0267_folding => FAO141p_even_no_4_fwd_complex  (cytoplasm)

9993. FAO141p_odd_no_3_fwd_complex_formation
   PAS_chr2-2_0267_folding => FAO141p_odd_no_3_fwd_complex  (cytoplasm)

9994. FAO161p_even_no_4_fwd_complex_formation
   PAS_chr2-2_0267_folding => FAO161p_even_no_4_fwd_complex  (cytoplasm)

9995. FAO161p_odd_no_3_fwd_complex_formation
   PAS_chr2-2_0267_folding => FAO161p_odd_no_3_fwd_complex  (cytoplasm)

9996. FAO181p_even_no_4_fwd_complex_formation
   PAS_chr2-2_0267_folding => FAO181p_even_no_4_fwd_complex  (cytoplasm)

9997. FAO181p_odd_no_3_fwd_complex_formation
   PAS_chr2-2_0267_folding => FAO181p_odd_no_3_fwd_complex  (cytoplasm)

9998. FOLD3m_no_1_fwd_complex_formation
   PAS_chr2-2_0302_folding => FOLD3m_no_1_fwd_complex  (cytoplasm)

9999. G5SD2_no_1_fwd_complex_formation
   PAS_chr4_0665_folding => G5SD2_no_1_fwd_complex  (cytoplasm)

10000. G6PI_no_1_fwd_complex_formation
   PAS_chr3_0456_folding => G6PI_no_1_fwd_complex  (cytoplasm)

10001. G6PI_no_1_rvs_complex_formation
   PAS_chr3_0456_folding => G6PI_no_1_rvs_complex  (cytoplasm)

10002. G6PI_no_2_fwd_complex_formation
   PAS_chr1-4_0042_folding => G6PI_no_2_fwd_complex  (cytoplasm)

10003. G6PI_no_2_rvs_complex_formation
   PAS_chr1-4_0042_folding => G6PI_no_2_rvs_complex  (cytoplasm)

10004. GK2_no_1_fwd_complex_formation
   PAS_chr2-2_0219_folding => GK2_no_1_fwd_complex  (cytoplasm)

10005. GK2_no_1_rvs_complex_formation
   PAS_chr2-2_0219_folding => GK2_no_1_rvs_complex  (cytoplasm)

10006. GLUK_no_1_fwd_complex_formation
   PAS_chr4_0624_folding => GLUK_no_1_fwd_complex  (cytoplasm)

10007. GLYOXm_no_1_fwd_complex_formation
   PAS_chr3_0783_folding => GLYOXm_no_1_fwd_complex  (cytoplasm)

10008. GTHP_no_1_fwd_complex_formation
   PAS_chr2-2_0382_folding => GTHP_no_1_fwd_complex  (cytoplasm)

10009. GTHP_no_1_rvs_complex_formation
   PAS_chr2-2_0382_folding => GTHP_no_1_rvs_complex  (cytoplasm)

10010. HCITSn_no_1_fwd_complex_formation
   PAS_chr1-1_0313_folding => HCITSn_no_1_fwd_complex  (cytoplasm)

10011. HMGCOASm_no_1_fwd_complex_formation
   PAS_chr2-1_0191_folding => HMGCOASm_no_1_fwd_complex  (cytoplasm)

10012. HMGCOASm_no_1_rvs_complex_formation
   PAS_chr2-1_0191_folding => HMGCOASm_no_1_rvs_complex  (cytoplasm)

10013. HMPK1_no_1_fwd_complex_formation
   PAS_chr3_0842_folding => HMPK1_no_1_fwd_complex  (cytoplasm)

10014. HMPK1_no_2_fwd_complex_formation
   PAS_chr1-4_0141_folding => HMPK1_no_2_fwd_complex  (cytoplasm)

10015. INDPYRD_no_1_fwd_complex_formation
   PAS_chr3_0188_folding => INDPYRD_no_1_fwd_complex  (cytoplasm)

10016. INDPYRD_no_1_rvs_complex_formation
   PAS_chr3_0188_folding => INDPYRD_no_1_rvs_complex  (cytoplasm)

10017. INDPYRD_no_2_fwd_complex_formation
   PAS_chr3_0095_folding => INDPYRD_no_2_fwd_complex  (cytoplasm)

10018. INDPYRD_no_2_rvs_complex_formation
   PAS_chr3_0095_folding => INDPYRD_no_2_rvs_complex  (cytoplasm)

10019. IPPSm_no_1_fwd_complex_formation
   PAS_chr2-1_0415_folding => IPPSm_no_1_fwd_complex  (cytoplasm)

10020. LSERDHr_no_1_fwd_complex_formation
   PAS_chr3_0349_folding => LSERDHr_no_1_fwd_complex  (cytoplasm)

10021. LSERDHr_no_1_rvs_complex_formation
   PAS_chr3_0349_folding => LSERDHr_no_1_rvs_complex  (cytoplasm)

10022. MEVK2_no_1_fwd_complex_formation
   PAS_chr1-3_0187_folding => MEVK2_no_1_fwd_complex  (cytoplasm)

10023. MEVK3_no_1_fwd_complex_formation
   PAS_chr1-3_0187_folding => MEVK3_no_1_fwd_complex  (cytoplasm)

10024. MEVK4_no_1_fwd_complex_formation
   PAS_chr1-3_0187_folding => MEVK4_no_1_fwd_complex  (cytoplasm)

10025. MHPGLUT_no_1_fwd_complex_formation
   PAS_chr2-1_0160_folding => MHPGLUT_no_1_fwd_complex  (cytoplasm)

10026. MI1345PKn_no_1_fwd_complex_formation
   PAS_chr1-4_0293_folding => MI1345PKn_no_1_fwd_complex  (cytoplasm)

10027. MI1456PKn_no_1_fwd_complex_formation
   PAS_chr1-4_0293_folding => MI1456PKn_no_1_fwd_complex  (cytoplasm)

10028. MI145P6Kn_no_1_fwd_complex_formation
   PAS_chr1-4_0293_folding => MI145P6Kn_no_1_fwd_complex  (cytoplasm)

10029. MI145PKn_no_1_fwd_complex_formation
   PAS_chr1-4_0293_folding => MI145PKn_no_1_fwd_complex  (cytoplasm)

10030. NDPK9_no_1_fwd_complex_formation
   PAS_chr2-2_0059_folding => NDPK9_no_1_fwd_complex  (cytoplasm)

10031. NDPK9_no_1_rvs_complex_formation
   PAS_chr2-2_0059_folding => NDPK9_no_1_rvs_complex  (cytoplasm)

10032. NNDPRm_no_1_fwd_complex_formation
   PAS_chr3_0915_folding => NNDPRm_no_1_fwd_complex  (cytoplasm)

10033. NNMT_no_1_fwd_complex_formation
   PAS_chr3_1002_folding => NNMT_no_1_fwd_complex  (cytoplasm)

10034. NTD2_no_1_fwd_complex_formation
   PAS_chr1-3_0130_folding => NTD2_no_1_fwd_complex  (cytoplasm)

10035. NTRLASE2_no_1_fwd_complex_formation
   PAS_chr2-1_0037_folding => NTRLASE2_no_1_fwd_complex  (cytoplasm)

10036. NTRLASE2_no_2_fwd_complex_formation
   PAS_chr2-2_0070_folding => NTRLASE2_no_2_fwd_complex  (cytoplasm)

10037. NTRLASE2_no_3_fwd_complex_formation
   PAS_chr3_0743_folding => NTRLASE2_no_3_fwd_complex  (cytoplasm)

10038. NTRLASE3_no_1_fwd_complex_formation
   PAS_chr2-1_0037_folding => NTRLASE3_no_1_fwd_complex  (cytoplasm)

10039. NTRLASE3_no_2_fwd_complex_formation
   PAS_chr2-2_0070_folding => NTRLASE3_no_2_fwd_complex  (cytoplasm)

10040. NTRLASE3_no_3_fwd_complex_formation
   PAS_chr3_0743_folding => NTRLASE3_no_3_fwd_complex  (cytoplasm)

10041. OHPBAT_no_1_fwd_complex_formation
   PAS_chr3_0566_folding => OHPBAT_no_1_fwd_complex  (cytoplasm)

10042. OHPBAT_no_1_rvs_complex_formation
   PAS_chr3_0566_folding => OHPBAT_no_1_rvs_complex  (cytoplasm)

10043. PDX5PO_no_1_fwd_complex_formation
   PAS_chr1-1_0448_folding => PDX5PO_no_1_fwd_complex  (cytoplasm)

10044. PDX5PO_no_1_rvs_complex_formation
   PAS_chr1-1_0448_folding => PDX5PO_no_1_rvs_complex  (cytoplasm)

10045. pepat_no_2_fwd_complex_formation
   PAS_chr1-1_0373_folding => pepat_no_2_fwd_complex  (cytoplasm)

10046. PFK_2_no_1_fwd_complex_formation
   PAS_chr1-4_0047_folding + PAS_chr2-1_0402_folding => PFK_2_no_1_fwd_complex  (cytoplasm)

10047. PFK_3_no_1_fwd_complex_formation
   PAS_chr1-4_0047_folding + PAS_chr2-1_0402_folding => PFK_3_no_1_fwd_complex  (cytoplasm)

10048. PMI12346PH_no_1_fwd_complex_formation
   PAS_chr3_0281_folding => PMI12346PH_no_1_fwd_complex  (cytoplasm)

10049. PMI1346PH_no_1_fwd_complex_formation
   PAS_chr3_0281_folding => PMI1346PH_no_1_fwd_complex  (cytoplasm)

10050. PPNCL2_no_1_fwd_complex_formation
   PAS_chr2-2_0204_folding => PPNCL2_no_1_fwd_complex  (cytoplasm)

10051. PYAM5PO_no_1_fwd_complex_formation
   PAS_chr1-1_0448_folding => PYAM5PO_no_1_fwd_complex  (cytoplasm)

10052. PYDXNO_no_1_fwd_complex_formation
   PAS_chr1-1_0448_folding => PYDXNO_no_1_fwd_complex  (cytoplasm)

10053. PYDXO_no_1_fwd_complex_formation
   PAS_chr1-1_0448_folding => PYDXO_no_1_fwd_complex  (cytoplasm)

10054. RBFKm_no_1_fwd_complex_formation
   PAS_chr4_0996_folding => RBFKm_no_1_fwd_complex  (cytoplasm)

10055. RNMK_no_1_fwd_complex_formation
   PAS_chr2-2_0359_folding => RNMK_no_1_fwd_complex  (cytoplasm)

10056. SLFAT_no_1_fwd_complex_formation
   PAS_chr1-1_0323_folding => SLFAT_no_1_fwd_complex  (cytoplasm)

10057. SLFAT_no_1_rvs_complex_formation
   PAS_chr1-1_0323_folding => SLFAT_no_1_rvs_complex  (cytoplasm)

10058. THRA2i_no_1_fwd_complex_formation
   PAS_chr4_0112_folding => THRA2i_no_1_fwd_complex  (cytoplasm)

10059. TMDPPK_no_1_fwd_complex_formation
   PAS_chr3_0052_folding => TMDPPK_no_1_fwd_complex  (cytoplasm)

10060. TRDRm_no_1_fwd_complex_formation
   PAS_chr2-2_0480_folding => TRDRm_no_1_fwd_complex  (cytoplasm)

10061. TRPTA_no_1_fwd_complex_formation
   PAS_chr1-4_0608_folding => TRPTA_no_1_fwd_complex  (cytoplasm)

10062. TRPTA_no_1_rvs_complex_formation
   PAS_chr1-4_0608_folding => TRPTA_no_1_rvs_complex  (cytoplasm)

10063. TRPTA_no_2_fwd_complex_formation
   PAS_chr4_0147_folding => TRPTA_no_2_fwd_complex  (cytoplasm)

10064. TRPTA_no_2_rvs_complex_formation
   PAS_chr4_0147_folding => TRPTA_no_2_rvs_complex  (cytoplasm)

10065. UMPKn_no_1_fwd_complex_formation
   PAS_chr2-1_0543_folding => UMPKn_no_1_fwd_complex  (cytoplasm)

10066. UMPKn_no_1_rvs_complex_formation
   PAS_chr2-1_0543_folding => UMPKn_no_1_rvs_complex  (cytoplasm)

10067. URIDK2rn_no_1_fwd_complex_formation
   PAS_chr2-1_0543_folding => URIDK2rn_no_1_fwd_complex  (cytoplasm)

10068. URIDK2rn_no_1_rvs_complex_formation
   PAS_chr2-1_0543_folding => URIDK2rn_no_1_rvs_complex  (cytoplasm)

10069. XPPT_no_1_fwd_complex_formation
   PAS_chr2-1_0681_folding => XPPT_no_1_fwd_complex  (cytoplasm)

10070. XYLR_no_1_fwd_complex_formation
   PAS_chr2-1_0573_folding => XYLR_no_1_fwd_complex  (cytoplasm)

10071. XYLR_no_2_fwd_complex_formation
   PAS_chr3_0744_folding => XYLR_no_2_fwd_complex  (cytoplasm)

10072. YUMPS_no_3_fwd_complex_formation
   PAS_chr2-1_0067_folding => YUMPS_no_3_fwd_complex  (cytoplasm)

10073. YUMPS_no_3_rvs_complex_formation
   PAS_chr2-1_0067_folding => YUMPS_no_3_rvs_complex  (cytoplasm)

10074. ACOAHim_no_1_fwd_complex_formation
   PAS_chr3_0253_folding => ACOAHim_no_1_fwd_complex  (cytoplasm)

10075. NADS1n_no_1_fwd_complex_formation
   PAS_chr4_0233_folding => NADS1n_no_1_fwd_complex  (cytoplasm)

10076. TYRTAip_no_1_fwd_complex_formation
   PAS_chr4_0974_folding => TYRTAip_no_1_fwd_complex  (cytoplasm)

10077. GLYCDy_no_1_fwd_complex_formation
   PAS_chr1-1_0360_folding => GLYCDy_no_1_fwd_complex  (cytoplasm)

10078. BTDD_RR_no_1_fwd_complex_formation
   PAS_chr1-1_0490_folding => BTDD_RR_no_1_fwd_complex  (cytoplasm)

10079. BTDD_RR_no_1_rvs_complex_formation
   PAS_chr1-1_0490_folding => BTDD_RR_no_1_rvs_complex  (cytoplasm)

10080. G6PI3_no_1_fwd_complex_formation
   PAS_chr3_0456_folding => G6PI3_no_1_fwd_complex  (cytoplasm)

10081. G6PI3_no_1_rvs_complex_formation
   PAS_chr3_0456_folding => G6PI3_no_1_rvs_complex  (cytoplasm)

10082. ACON3MT_no_1_fwd_complex_formation
   PAS_chr3_0330_folding => ACON3MT_no_1_fwd_complex  (cytoplasm)

10083. PI3P5K_PP_no_1_fwd_complex_formation
   PAS_chr2-2_0402_folding => PI3P5K_PP_no_1_fwd_complex  (cytoplasm)

10084. ACALDCD_no_1_fwd_complex_formation
   PAS_chr3_0188_folding => ACALDCD_no_1_fwd_complex  (cytoplasm)

10085. 3IPM3MT_no_1_fwd_complex_formation
   PAS_chr3_0330_folding => 3IPM3MT_no_1_fwd_complex  (cytoplasm)

10086. 3MOBDC_no_1_fwd_complex_formation
   PAS_chr3_0188_folding => 3MOBDC_no_1_fwd_complex  (cytoplasm)

10087. 4MOPDC_no_1_fwd_complex_formation
   PAS_chr3_0188_folding => 4MOPDC_no_1_fwd_complex  (cytoplasm)

10088. 4MOPDC_no_2_fwd_complex_formation
   PAS_chr3_0095_folding => 4MOPDC_no_2_fwd_complex  (cytoplasm)

10089. ACHLE1_no_1_fwd_complex_formation
   PAS_chr4_0922_folding => ACHLE1_no_1_fwd_complex  (cytoplasm)

10090. ACHLE2_no_1_fwd_complex_formation
   PAS_chr4_0922_folding => ACHLE2_no_1_fwd_complex  (cytoplasm)

10091. ACHLE3_no_1_fwd_complex_formation
   PAS_chr4_0922_folding => ACHLE3_no_1_fwd_complex  (cytoplasm)

10092. ALCD22xi_no_1_fwd_complex_formation
   PAS_chr2-1_0472_folding => ALCD22xi_no_1_fwd_complex  (cytoplasm)

10093. ALCD22xi_no_2_fwd_complex_formation
   PAS_chr3_1028_folding => ALCD22xi_no_2_fwd_complex  (cytoplasm)

10094. ALCD22xim_no_1_fwd_complex_formation
   PAS_chr2-1_0472_folding => ALCD22xim_no_1_fwd_complex  (cytoplasm)

10095. ALCD22yi_no_1_fwd_complex_formation
   PAS_chr1-1_0360_folding => ALCD22yi_no_1_fwd_complex  (cytoplasm)

10096. ALCD22yi_no_2_fwd_complex_formation
   PAS_chr4_0576_folding => ALCD22yi_no_2_fwd_complex  (cytoplasm)

10097. ALCD23xi_no_1_fwd_complex_formation
   PAS_chr2-1_0472_folding => ALCD23xi_no_1_fwd_complex  (cytoplasm)

10098. ALCD23xi_no_2_fwd_complex_formation
   PAS_chr3_1028_folding => ALCD23xi_no_2_fwd_complex  (cytoplasm)

10099. ALCD23xim_no_1_fwd_complex_formation
   PAS_chr2-1_0472_folding => ALCD23xim_no_1_fwd_complex  (cytoplasm)

10100. ALCD23yi_no_1_fwd_complex_formation
   PAS_chr4_0576_folding => ALCD23yi_no_1_fwd_complex  (cytoplasm)

10101. ALCD24xi_no_1_fwd_complex_formation
   PAS_chr2-1_0472_folding => ALCD24xi_no_1_fwd_complex  (cytoplasm)

10102. ALCD24xi_no_2_fwd_complex_formation
   PAS_chr3_1028_folding => ALCD24xi_no_2_fwd_complex  (cytoplasm)

10103. ALCD24xim_no_1_fwd_complex_formation
   PAS_chr2-1_0472_folding => ALCD24xim_no_1_fwd_complex  (cytoplasm)

10104. ALCD24yi_no_1_fwd_complex_formation
   PAS_chr4_0576_folding => ALCD24yi_no_1_fwd_complex  (cytoplasm)

10105. ALCD25xi_no_1_fwd_complex_formation
   PAS_chr2-1_0472_folding => ALCD25xi_no_1_fwd_complex  (cytoplasm)

10106. ALCD25xi_no_2_fwd_complex_formation
   PAS_chr3_1028_folding => ALCD25xi_no_2_fwd_complex  (cytoplasm)

10107. ALCD25xim_no_1_fwd_complex_formation
   PAS_chr2-1_0472_folding => ALCD25xim_no_1_fwd_complex  (cytoplasm)

10108. ALCD25yi_no_1_fwd_complex_formation
   PAS_chr4_0576_folding => ALCD25yi_no_1_fwd_complex  (cytoplasm)

10109. ALCD26xi_no_1_fwd_complex_formation
   PAS_chr2-1_0472_folding => ALCD26xi_no_1_fwd_complex  (cytoplasm)

10110. ALCD26xi_no_2_fwd_complex_formation
   PAS_chr3_1028_folding => ALCD26xi_no_2_fwd_complex  (cytoplasm)

10111. ALCD26xim_no_1_fwd_complex_formation
   PAS_chr2-1_0472_folding => ALCD26xim_no_1_fwd_complex  (cytoplasm)

10112. MI13456PKn_no_1_fwd_complex_formation
   PAS_chr3_0630_folding => MI13456PKn_no_1_fwd_complex  (cytoplasm)

10113. PI35BP5P_PP_no_2_fwd_complex_formation
   PAS_chr2-1_0178_folding => PI35BP5P_PP_no_2_fwd_complex  (cytoplasm)

10114. PIN4Kn_PP_no_1_fwd_complex_formation
   PAS_chr1-4_0380_folding => PIN4Kn_PP_no_1_fwd_complex  (cytoplasm)

10115. PMI12346PS_no_1_fwd_complex_formation
   PAS_chr1-4_0293_folding => PMI12346PS_no_1_fwd_complex  (cytoplasm)

10116. PMI1346PS_no_1_fwd_complex_formation
   PAS_chr1-4_0293_folding => PMI1346PS_no_1_fwd_complex  (cytoplasm)

10117. PYRDC2_no_1_fwd_complex_formation
   PAS_chr3_0188_folding => PYRDC2_no_1_fwd_complex  (cytoplasm)

10118. THZPSN1_PP_no_1_fwd_complex_formation
   PAS_chr3_0648_folding => THZPSN1_PP_no_1_fwd_complex  (cytoplasm)

10119. THZPSN2_PP_no_1_fwd_complex_formation
   PAS_chr3_0648_folding => THZPSN2_PP_no_1_fwd_complex  (cytoplasm)

10120. 2DOXG6PP_no_1_fwd_complex_formation
   PAS_chr2-1_0016_folding => 2DOXG6PP_no_1_fwd_complex  (cytoplasm)

10121. THIORDXp_no_2_fwd_complex_formation
   PAS_chr1-4_0659_folding => THIORDXp_no_2_fwd_complex  (cytoplasm)

10122. THIORDXp_no_2_rvs_complex_formation
   PAS_chr1-4_0659_folding => THIORDXp_no_2_rvs_complex  (cytoplasm)

10123. 3SALACBOXL_no_1_fwd_complex_formation
   PAS_chr3_0965_folding => 3SALACBOXL_no_1_fwd_complex  (cytoplasm)

10124. 3SALACBOXL_no_2_fwd_complex_formation
   PAS_chr2-1_0343_folding => 3SALACBOXL_no_2_fwd_complex  (cytoplasm)

10125. 3SALATAi_no_2_fwd_complex_formation
   PAS_chr4_0974_folding => 3SALATAi_no_2_fwd_complex  (cytoplasm)

10126. AASAD3_no_1_fwd_complex_formation
   PAS_chr1-4_0153_folding => AASAD3_no_1_fwd_complex  (cytoplasm)

10127. ACACT2rx_no_1_fwd_complex_formation
   PAS_chr2-2_0267_folding => ACACT2rx_no_1_fwd_complex  (cytoplasm)

10128. ACACT3rx_no_2_fwd_complex_formation
   PAS_chr1-3_0016_folding => ACACT3rx_no_2_fwd_complex  (cytoplasm)

10129. ACOAH_no_1_fwd_complex_formation
   PAS_chr3_0253_folding => ACOAH_no_1_fwd_complex  (cytoplasm)

10130. AHSERL2_no_1_fwd_complex_formation
   PAS_chr4_0330_folding => AHSERL2_no_1_fwd_complex  (cytoplasm)

10131. ALDD2x_no_1_fwd_complex_formation
   PAS_chr2-1_0453_folding => ALDD2x_no_1_fwd_complex  (cytoplasm)

10132. ALKP_no_1_fwd_complex_formation
   PAS_chr2-2_0034_folding => ALKP_no_1_fwd_complex  (cytoplasm)

10133. AMPTASECG_no_1_fwd_complex_formation
   PAS_chr3_0388_folding => AMPTASECG_no_1_fwd_complex  (cytoplasm)

10134. AMPTASECG_no_2_fwd_complex_formation
   PAS_chr2-1_0667_folding => AMPTASECG_no_2_fwd_complex  (cytoplasm)

10135. AMPTASECG_no_3_fwd_complex_formation
   PAS_chr2-2_0159_folding => AMPTASECG_no_3_fwd_complex  (cytoplasm)

10136. AMPTASECG_no_6_fwd_complex_formation
   PAS_chr2-1_0652_folding => AMPTASECG_no_6_fwd_complex  (cytoplasm)

10137. APAT2r_no_1_fwd_complex_formation
   PAS_chr2-1_0107_folding => APAT2r_no_1_fwd_complex  (cytoplasm)

10138. APAT2r_no_2_fwd_complex_formation
   PAS_chr4_0677_folding => APAT2r_no_2_fwd_complex  (cytoplasm)

10139. APRAUR_no_1_fwd_complex_formation
   PAS_chr3_0156_folding => APRAUR_no_1_fwd_complex  (cytoplasm)

10140. ASPO1_no_1_fwd_complex_formation
   PAS_chr3_0406_folding => ASPO1_no_1_fwd_complex  (cytoplasm)

10141. ASPO6_no_1_fwd_complex_formation
   PAS_chr3_0406_folding => ASPO6_no_1_fwd_complex  (cytoplasm)

10142. BPNT2_no_1_fwd_complex_formation
   PAS_chr2-1_0547_folding => BPNT2_no_1_fwd_complex  (cytoplasm)

10143. CYSO_no_1_fwd_complex_formation
   PAS_chr2-2_0322_folding => CYSO_no_1_fwd_complex  (cytoplasm)

10144. CYTDK1_no_1_fwd_complex_formation
   PAS_chr2-1_0770_folding => CYTDK1_no_1_fwd_complex  (cytoplasm)

10145. DALAOX_no_1_fwd_complex_formation
   PAS_chr3_0406_folding => DALAOX_no_1_fwd_complex  (cytoplasm)

10146. DHPPDA2_no_1_fwd_complex_formation
   PAS_chr1-3_0239_folding => DHPPDA2_no_1_fwd_complex  (cytoplasm)

10147. DHPS_no_1_fwd_complex_formation
   PAS_chr2-2_0302_folding => DHPS_no_1_fwd_complex  (cytoplasm)

10148. ECOAH1x_no_2_fwd_complex_formation
   PAS_chr4_0338_folding => ECOAH1x_no_2_fwd_complex  (cytoplasm)

10149. ECOAH2p_no_2_fwd_complex_formation
   PAS_chr4_0338_folding => ECOAH2p_no_2_fwd_complex  (cytoplasm)

10150. ECOAH3x_no_2_fwd_complex_formation
   PAS_chr4_0338_folding => ECOAH3x_no_2_fwd_complex  (cytoplasm)

10151. FACOAL180_no_1_fwd_complex_formation
   PAS_chr2-1_0785_folding => FACOAL180_no_1_fwd_complex  (cytoplasm)